One subsystem of Path2Models BMID000000142440, a genome-scale metabolic model of Helicobacter pylori Aklavik86: 9 reactions and 12 genes.
The model assigns no subsystems; reactions are grouped by the KEGG pathway of their KEGG reaction, so a group may be only a fragment of its pathway. Arrows are two-way because the pipeline did not curate directions.

1. succinyl-CoA:acetoacetate CoA-transferase, EC 2.8.3.5
   acetoacetate + succinyl-CoA(5-) <=> acetoacetyl-CoA(4-) + succinate(2-)  (intracellular)
   Genes: HPAKL86_03640 or HPAKL86_03645

2. Acetyl-CoA:acetyl-CoA C-acetyltransferase, EC 2.3.1.16, 2.3.1.9
   CoA + acetoacetyl-CoA(4-) <=> 2 acetyl-CoA(4-)  (intracellular)
   Genes: HPAKL86_03635

3. L-Isoleucine:oxygen oxidoreductase (deaminating), EC 1.4.3.2
   H2O + L-isoleucine zwitterion + dioxygen <=> NH4(+) + hydrogen peroxide + (S)-3-methyl-2-oxovalerate  (intracellular)
   Genes: HPAKL86_06995

4. L-Isoleucine:2-oxoglutarate aminotransferase, EC 2.6.1.42, 2.6.1.67
   2-oxoglutarate + L-isoleucine zwitterion <=> (S)-3-methyl-2-oxovalerate + L-glutamate  (intracellular)
   Genes: HPAKL86_06995

5. L-Valine:2-oxoglutarate aminotransferase, EC 2.6.1.42, 2.6.1.6
   3-methyl-2-oxobutanoate + L-glutamate <=> L-valine zwitterion + 2-oxoglutarate  (intracellular)
   Genes: HPAKL86_06995

6. L-Leucine:2-oxoglutarate aminotransferase, EC 2.6.1.42, 2.6.1.6, 2.6.1.67
   4-methyl-2-oxopentanoate + L-glutamate <=> L-leucine zwitterion + 2-oxoglutarate  (intracellular)
   Genes: HPAKL86_06995

7. L-leucine:NAD+ oxidoreductase (deaminating), EC 1.4.1.9
   H(+) + NADH(2-) + NH4(+) + 4-methyl-2-oxopentanoate <=> L-leucine zwitterion + H2O + NAD(+)  (intracellular)
   Genes: HPAKL86_06995

8. L-Valine:NAD+ oxidoreductase(deaminating), EC 1.4.1.23, 1.4.1.9
   H(+) + NADH(2-) + NH4(+) + 3-methyl-2-oxobutanoate <=> L-valine zwitterion + H2O + NAD(+)  (intracellular)
   Genes: HPAKL86_06995

9. enzyme N6-(dihydrolipoyl)lysine:NAD+ oxidoreductase, EC 1.8.1.4
   H(+) + NADH(2-) + Enzyme N6-(lipoyl)lysine <=> dihydrolipoylprotein + NAD(+)  (intracellular)
   Genes: HPAKL86_02005 or HPAKL86_02010 or HPAKL86_02015 or HPAKL86_02020 or HPAKL86_05760 or HPAKL86_05765 or HPAKL86_05770 or HPAKL86_05775

Genes: HPAKL86_03635, HPAKL86_03640, HPAKL86_03645, HPAKL86_06995, HPAKL86_02005, HPAKL86_02010, HPAKL86_02015, HPAKL86_02020, HPAKL86_05760, HPAKL86_05765, HPAKL86_05770, HPAKL86_05775

Subsystem: Valine, leucine and isoleucine degradation